One subsystem of Gut microbiome atlas model msp_0884, a genome-scale metabolic model of Veillonella atypica (metagenomic species pangenome msp_0884): 49 reactions.
The model file names no subsystems; reactions are grouped by the subsystem or pathway that their identifiers have in BiGG, VMH, KEGG or MetaCyc, so a group may be only a fragment of its pathway.

1. 5-Aminolevulinate hydro-lyase(adding 5-aminolevulinate and, EC 4.2.1.24
   2 5-Aminolevulinate -> 2 H2O + H+ + Porphobilinogen  (cytosol)

2. Porphobilinogen ammonia-lyase (polymerizing), EC 2.5.1.61, 4.3.1.8
   H2O + 4 Porphobilinogen -> 4 NH3 + Hydroxymethylbilane  (cytosol)

3. Hydroxymethylbilane hydro-lyase(cyclizing), EC 4.2.1.75
   Hydroxymethylbilane <-> H2O + UroporphyrinogenIII  (cytosol)

4. S-Adenosyl-L-methionine:uroporphyrin-III C-methyltransferase, EC 2.1.1.107
   2 S-Adenosyl-L-methionine + UroporphyrinogenIII <-> 2 S-Adenosyl-homocysteine + 2 H+ + Precorrin 2  (cytosol)

5. S-Adenosyl-L-methionine:precorrin-4 C20-methyltransferase, EC 2.1.1.130
   S-Adenosyl-L-methionine + H+ + Precorrin 2 <-> S-Adenosyl-homocysteine + Precorrin 3A  (cytosol)

6. S-Adenosyl-L-methionine:1-precorrin-6Y C5,15-methyltransferase, EC 2.1.1.132
   2 S-Adenosyl-L-methionine + Precorrin 6B <-> CO2 + 2 S-Adenosyl-homocysteine + 2 H+ + Precorrin 8  (cytosol)

7. S-Adenosyl-L-methionine:precorrin-3B C17-methyltransferase, EC 2.1.1.131
   S-Adenosyl-L-methionine + Precorrin 3B <-> S-Adenosyl-homocysteine + 2 H+ + Precorrin 4  (cytosol)

8. S-adenosyl-L-methionine:precorrin-4 C11 methyltransferase, EC 2.1.1.133
   S-Adenosyl-L-methionine + Precorrin 4 <-> S-Adenosyl-homocysteine + H+ + Precorrin 5  (cytosol)

9. precorrin-3B C17-methyltransferase, EC 2.1.1.131
   S-Adenosyl-L-methionine + Cobalt-precorrin 3 <-> S-Adenosyl-homocysteine + H+ + Cobalt-precorrin 4  (cytosol)

10. cobalt-precorrin-4 methyltransferase, EC 2.1.1.133
   S-Adenosyl-L-methionine + Cobalt-precorrin 4 <-> S-Adenosyl-homocysteine + Cobalt-precorrin 5  (cytosol)

11. rxn07587, EC 2.1.1.195
   S-Adenosyl-homocysteine + H+ + Cobalt-precorrin 6 -> S-Adenosyl-L-methionine + Cobalt-precorrin 5B  (cytosol)

12. coproporphyrinogen-III:S-adenosyl-L-methionine, EC 1.3.99.22
   2 S-Adenosyl-L-methionine + CoproporphyrinogenIII <-> 2 CO2 + 2 L-Methionine + ProtoporphyrinogenIX + 2 5'-Deoxyadenosine  (cytosol)

13. Protoporphyrinogen-IX:oxygen oxidoreductase, EC 1.3.3.4
   3 O2 + 2 ProtoporphyrinogenIX -> 6 H2O + 2 Protoporphyrin  (cytosol)

14. Protoporphyrin ferro-lyase, EC 4.99.1.1
   Protoporphyrin + Fe2+ -> Heme + 2 H+  (cytosol)

15. Mg-protoporphyrin IX magnesium-lyase, EC 6.6.1.1
   H2O + ATP + Mg + Protoporphyrin <-> ADP + Phosphate + 3 H+ + Mg-protoporphyrin IX  (cytosol)

16. S-adenosyl-L-methionine:cobalt-factor-II C20-methyltransferase, EC 2.1.1.151
   S-Adenosyl-L-methionine + Cobalt-precorrin 2 <-> S-Adenosyl-homocysteine + Cobalt-factor III  (cytosol)

17. rxn07588, EC 2.1.1.-, 2.1.1.132
   S-Adenosyl-homocysteine + H+ + Cobalt-precorrin 7 -> S-Adenosyl-L-methionine + Cobalt-precorrin 6B  (cytosol)

18. precorrin-6A reductase, EC 1.3.1.54
   NADPH + H+ + Cobalt-precorrin 6 <-> NADP + Cobalt-precorrin 6B  (cytosol)

19. rxn07589, EC 2.1.1.196
   CO2 + S-Adenosyl-homocysteine + Cobalt-precorrin 8 -> S-Adenosyl-L-methionine + Cobalt-precorrin 7  (cytosol)

20. rxn07586, EC 3.7.1.12
   H+ + Acetaldehyde + Cobalt-precorrin 5B -> H2O + Cobalt-precorrin 5  (cytosol)

21. Precorrin 8X 11,12-methylmutase, EC 5.4.1.2
   H+ + Precorrin 8 <-> Hydrogenobyrinate  (cytosol)

22. rxn06887, EC 6.3.5.9
   2 H2O + 2 ATP + 2 L-Glutamine + Hydrogenobyrinate <-> 2 ADP + 2 Phosphate + 2 L-Glutamate + 2 H+ + Hydrogenobyrinate diamide  (cytosol)

23. adenosylcobyric acid synthase (glutamine-hydrolysing), EC 6.3.5.10
   4 H2O + 4 ATP + 4 L-Glutamine + Adenosyl cobyrinate diamide <-> 4 ADP + 4 Phosphate + 4 L-Glutamate + 4 H+ + Adenosylcobyric acid  (cytosol)

24. L-Glutamate:tRNA(Glu) ligase (AMP-forming), EC 6.1.1.17, 6.1.1.24
   ATP + L-Glutamate + H+ + tRNA-Glu -> PPi + AMP + L-Glutamyl-tRNA-Glu  (cytosol)

25. L-glutamate-semialdehyde: NADP+, EC 1.2.1.70
   NADPH + H+ + L-Glutamyl-tRNA-Glu <-> NADP + L-Glutamate1-semialdehyde + tRNA-Glu  (cytosol)

26. (S)-4-Amino-5-oxopentanoate 4,5-aminomutase, EC 5.4.3.8
   5-Aminolevulinate <-> L-Glutamate1-semialdehyde  (cytosol)

27. rxn06979, EC 6.3.1.-
   2 H2O + 2 ATP + 2 L-Glutamine + Cobyrinate <-> 2 ADP + 2 Phosphate + 2 L-Glutamate + 2 H+ + Cob(II)yrinate diamide  (cytosol)

28. cobaltochelatase, EC 6.6.1.2
   H2O + ATP + Co2+ + Hydrogenobyrinate diamide <-> ADP + Phosphate + 2 H+ + Cob(II)yrinate diamide  (cytosol)

29. adenosylcobyric acid:(R)-1-aminopropan-2-yl phosphate ligase, EC 6.3.1.10
   ATP + (R)-1-Aminopropan-2-yl phosphate + Adenosylcobyric acid <-> ADP + Phosphate + 2 H+ + Adenosyl cobinamide phosphate  (cytosol)

30. Adenosyl cobinamide kinase, EC 2.7.1.156
   ADP + H+ + Adenosyl cobinamide phosphate -> ATP + Adenosyl cobinamide  (cytosol)

31. adenosylcobinamide amidohydrolase, EC 3.5.1.90
   H2O + Adenosyl cobinamide -> 1-Aminopropan-2-ol + Adenosylcobyric acid  (cytosol)

32. ATP:cobinamide Cobeta-adenosyltransferase, EC 2.5.1.17
   Triphosphate + Adenosyl cobinamide -> ATP + Cobinamide  (cytosol)

33. adenosylcobyric acid:(R)-1-aminopropan-2-ol ligase (ADP-forming), EC 6.3.1.10
   ADP + Phosphate + H+ + Adenosyl cobinamide -> ATP + 1-Aminopropan-2-ol + Adenosylcobyric acid  (cytosol)

34. Adenosyl cobinamide phosphate guanyltransferase, EC 2.7.7.62
   GTP + H+ + Adenosyl cobinamide phosphate <-> PPi + Adenosylcobinamide-GDP  (cytosol)

35. Adenosylcobalamin 5'-phosphate synthase, EC 2.7.8.26
   alpha-Ribazole + Adenosylcobinamide-GDP <-> GMP + Calomide  (cytosol)

36. cob(I)alamin adenosyltransferase, EC 2.5.1.17
   ATP + Cbl <-> Calomide + Triphosphate  (cytosol)

37. ATP:cob(I)yrinic acid-a,c-diamide Cobeta-adenosyltransferase, EC 2.5.1.17
   Triphosphate + Adenosyl cobyrinate diamide -> ATP + Cob(I)yrinate diamide  (cytosol)

38. rxn04413, EC 2.7.1.156
   GDP + H+ + Adenosyl cobinamide phosphate -> GTP + Adenosyl cobinamide  (cytosol)

39. Uroporphyrinogen-III carboxy-lyase, EC 4.1.1.37
   4 H+ + UroporphyrinogenIII <-> 4 CO2 + CoproporphyrinogenIII  (cytosol)

40. Coproporphyrinogen:oxygen oxidoreductase(decarboxylating), EC 1.3.3.3
   O2 + 2 H+ + CoproporphyrinogenIII -> 2 H2O + 2 CO2 + ProtoporphyrinogenIX  (cytosol)

41. S-Adenosyl-L-methionine:uroporphyrin-III C-methyltransferase, EC 4.99.1.4
   2 H+ + Siroheme -> Sirohydrochlorin + Fe2+  (cytosol)

42. S-Adenosyl-L-methionine:uroporphyrin-III C-methyltransferase, EC 1.3.1.76, 2.1.1.107
   NADH + H+ + Sirohydrochlorin -> NAD + Precorrin 2  (cytosol)

43. Nicotinate-nucleotide:dimethylbenzimidazole, EC 2.4.2.21
   Nicotinate ribonucleotide + Dimethylbenzimidazole <-> H+ + Niacin + alpha-Ribazole 5'-phosphate  (cytosol)

44. alpha-ribazole 5-phosphate phosphatase, EC 3.1.3.73
   H2O + alpha-Ribazole 5'-phosphate -> Phosphate + H+ + alpha-Ribazole  (cytosol)

45. Uroporphyrinogen I carboxy-lyase, EC 4.1.1.37
   4 H+ + UroporphyrinogenI <-> 4 CO2 + CoproporphyrinogenI  (cytosol)

46. precorrin-6Y:NADP+ oxidoreductase, EC 1.3.1.54
   NADP + Precorrin 6B <-> NADPH + H+ + Precorrin 6A  (cytosol)

47. sirohydrochlorin cobalt-lyase, EC 4.99.1.3
   Cobalt-precorrin 2 -> 2 H+ + Co2+ + Sirohydrochlorin  (cytosol)

48. precorrin-8X methylmutase, EC 5.4.1.2
   Cobalt-precorrin 8 <-> Cobyrinate  (cytosol)

49. L-threonine-O-3-phosphate carboxy-lyase, EC 4.1.1.81
   H+ + L-Threonine phosphate -> CO2 + (R)-1-Aminopropan-2-yl phosphate  (cytosol)

Subsystem: Porphyrin and chlorophyll metabolism